Cardiolipin Biosynthesis CL(10:0/15:1(9Z)/15:1(11Z)/24:1(9Z)) (SMP0004242, PW005040)

Organism: Saccharomyces cerevisiae
Category: Metabolite Pathway / Metabolic

Summary
The biosynthesis of cardiolipin (CL) begins in the endoplasmic reticulum. Glycerone phosphate interacts with an NADPH resulting in the release of NADP and glycerol 3-phosphate. Glycerol 3-phosphate reacts with glycerol-3-phosphate O-acyltransferase resulting in the release of 1-acyl-sn-glycerol 3-phosphate (lysophosphatidic acid or LysoPA). The resulting compound reacts with an acyl-CoA via lysophosphatidate acyltransferase, resulting in the release of a phosphatidic acid (PA or 1,2-diacyl-sn-glycerol 3-phosphate). Phosphatidic acid is transported to the mitochondrial outer membrane. Once in, it gets transported into the mitochondrial inner membrane. The phosphatidic acid reacts with cytidine triphosphate through a phosphatidate cytidyltransferase resulting in the release of a CDP-diacylglycerol (CDP-DG). The resulting compound reacts with a glycerol 3-phosphate through a CDP-diacylglycerol-glycerol-3-phosphate 3-phosphatidyltransferase resulting in the release of cytidine monophosphate and phosphatidylglycerophosphate (PGP). PGP reacts with phosphatidylglycerophosphatase GEP4 resulting in the release of phosphatidylglycerol (PG). PG reacts with a CDP-DG through a cardiolipin synthase resulting in the release of CL and cytidine monophosphate. Cardiolipin remodelling begins with the removal of an acyl chain to form 1-monolysocardiolipin (1-MLCL) via the lipase Cld1p. This is followed by the enzyme Taz1p transferring an acyl chain from a phospholipid (e.g. phosphatidylcholine) to reform cardiolipin.

Reactions and transport
1. Hydrogen Ion + Glycerone phosphate + NADPH => NADP + Glycerol 3-phosphate
2. (2E)-Hexadecenoyl-CoA + Glycerol 3-phosphate => Coenzyme A + 1-palmitoylglycerol 3-phosphate; catalyst: Glycerol-3-phosphate O-acyltransferase (GPT2, SCT1)
3. Palmityl-CoA + 1-palmitoylglycerol 3-phosphate => Coenzyme A + PA(10:0/15:1(9Z)); catalyst: oleoyl-CoA: lysophosphatidate acyltransferase (LOA1, ALE1, TGL4, SLC1, TGL5)
4. Transport: PA(10:0/15:1(9Z)) [Endoplasmic Reticulum] => PA(10:0/15:1(9Z)) [Mitochondrial Outer Membrane]; transporter: ERMES COMPLEX (MMM1, MDM12, MDM10, MDM34)
5. Transport: PA(10:0/15:1(9Z)) [Mitochondrial Outer Membrane] => PA(10:0/15:1(9Z)) [Inner Membrane]; transporter: Ups1/Mdm35p heterodimer (UPS1, MDM35)
6. Cytidine triphosphate + PA(10:0/15:1(9Z)) + Hydrogen Ion => Pyrophosphate + CDP-DG(10:0/15:1(9Z)); catalyst: Phosphatidate cytidylyltransferase (CDS1, TAM41); EC 2.7.7.41
7. Glycerol 3-phosphate + CDP-DG(10:0/15:1(9Z)) => Cytidine monophosphate + PGP(16:0/16:0) + Hydrogen Ion; catalyst: CDP-diacylglycerol--glycerol-3-phosphate 3-phosphatidyltransferase (PGS1); EC 2.7.8.5
8. Water + PGP(16:0/16:0) => PG(16:0/16:0) + Phosphate; catalyst: Phosphatidylglycerophosphatase GEP4, mitochondrial (GEP4); EC 3.1.3.27
9. PG(16:0/16:0) + CDP-DG(15:1(11Z)/24:1(9Z)) => Cytidine monophosphate + Hydrogen Ion + CL(10:0/15:1(9Z)/15:1(11Z)/24:1(9Z)); catalyst: Cardiolipin synthase (CMP-forming) (CRD1); EC 2.7.8.41
10. CL(10:0/15:1(9Z)/15:1(11Z)/24:1(9Z)) => CL(10:0/15:1(9Z)/15:1(11Z)/24:1(9Z)) (the change is not specified)
11. CL(10:0/15:1(9Z)/15:1(11Z)/24:1(9Z)) => 1-MLCL(0:0/16:0/16:0/16:0); catalyst: lipase Cldp1 (CENPK1137D_3078)
12. 1-MLCL(0:0/16:0/16:0/16:0) => 2-MLCL(16:0/16:0/16:0/0:0)
13. 2-MLCL(16:0/16:0/16:0/0:0) => 2-MLCL(16:0/16:0/16:0/0:0) (the change is not specified)
14. 2-MLCL(16:0/16:0/16:0/0:0) => CL(10:0/15:1(9Z)/15:1(11Z)/24:1(9Z)); catalyst: transacylase Taz1p (CENPK1137D_1833)

Proteins
Glycerol-3-phosphate O-acyltransferase 2 (GPT2, P36148); Glycerol-3-phosphate O-acyltransferase 1 (SCT1, P32784); acyl-CoA:lyso-phospholipid acyltransferase (ALE1, Q08548); Probable 1-acyl-sn-glycerol-3-phosphate acyltransferase (SLC1, P33333); Lipase 4 (TGL4, P36165); Lysophosphatidic acid:oleoyl-CoA acyltransferase 1 (LOA1, Q06508); Lipase 5 (TGL5, Q12043); CDP-diacylglycerol--glycerol-3-phosphate 3-phosphatidyltransferase (PGS1, P25578); Phosphatidate cytidylyltransferase, mitochondrial (TAM41, P53230); Phosphatidylglycerophosphatase GEP4, mitochondrial (GEP4, P38812); Protein UPS1, mitochondrial (UPS1, Q05776); Mitochondrial distribution and morphology protein 34 (MDM34, P53083); Phosphatidate cytidylyltransferase (CDS1, P38221); Mitochondrial distribution and morphology protein 35 (MDM35, O60200); Maintenance of mitochondrial morphology protein 1 (MMM1, P41800); Mitochondrial distribution and morphology protein 10 (MDM10, P18409); Mitochondrial distribution and morphology protein 12 (MDM12, Q92328); Cardiolipin synthase (CMP-forming) (CRD1, Q07560); lipase Cldp1 (CENPK1137D_3078, N1P9W4); transacylase Taz1p (CENPK1137D_1833, N1NWI7)

Metabolites
(2E)-Hexadecenoyl-CoA; 1-MLCL(0:0/16:0/16:0/16:0); 1-palmitoylglycerol 3-phosphate; 2-MLCL(16:0/16:0/16:0/0:0); CDP-DG(10:0/15:1(9Z)); CDP-DG(15:1(11Z)/24:1(9Z)); CL(10:0/15:1(9Z)/15:1(11Z)/24:1(9Z)); Coenzyme A; Cytidine monophosphate; Cytidine triphosphate; Glycerol 3-phosphate; Glycerone phosphate; Hydrogen Ion; NADP; NADPH; PA(10:0/15:1(9Z)); PG(16:0/16:0); PGP(16:0/16:0); Palmityl-CoA; Phosphate; Pyrophosphate; Water

References
PMID 8196651, PMID 7961476, PMID 15210723, PMID 7476212, PMID 8789261, PMID 9169874, PMID 11544256, PMID 8196765, PMID 24374639, PMID 7608137, PMID 1332308, PMID 8972579, PMID 8203164